YL2 (AGStecher/OMM12-Resource): phenylethylamine degradation I
Organism: Bifidobacterium animalis
18 reactions and 1 gene.

reaction | equation | compartment | EC | gene rule | PMID
Tryptamine:oxygen oxidoreductase(deaminating)(flavin-containing) | H2O + O2 + Tryptamine → NH3 + H2O2 + Indoleacetaldehyde | cytosol | 1.4.3.4, 1.4.3.9 | QQQ90885_1 | -
Tyramine:oxygen oxidoreductase(deaminating)(flavin-containing) | H2O + O2 + Tyramine → NH3 + H2O2 + 4-Hydroxyphenylacetaldehyde | cytosol | 1.4.3.4, 1.4.3.9 | QQQ90885_1 | -
Aminoacetone:oxygen oxidoreductase(deaminating)(flavin-containing) | H2O + O2 + Aminoacetone → NH3 + H2O2 + 2-Oxopropanal | cytosol | 1.4.3.4, 1.4.3.9 | QQQ90885_1 | -
4-[(1R)-2-Amino-1-hydroxyethyl]-1,2-benzenediol:oxygen oxidoreductase(deaminating)(flavin-containing) | H2O + O2 + Arterenol → NH3 + H2O2 + 3,4-Dihydroxymandelaldehyde | cytosol | 1.4.3.4, 1.4.3.9 | QQQ90885_1 | -
Phenethylamine:oxygen oxidoreductase (deaminating) | H2O + O2 + Phenethylamine → NH3 + H2O2 + alpha-Tolualdehyde | cytosol | 1.4.3.4, 1.4.3.9 | QQQ90885_1 | -
5-Hydroxytryptamine:oxygen oxidoreductase(deaminating)(flavin-containing) | H2O + O2 + Serotonin → NH3 + H2O2 + 5-Hydroxyindoleacetaldehyde | cytosol | 1.4.3.4, 1.4.3.9 | QQQ90885_1 | -
4-[(1R)-1-Hydroxy-2-(methylamino)ethyl]-1,2-benzenediol:oxygen oxidoreductase(deaminating)(flavin-containing) | H2O + O2 + L-Adrenaline → H2O2 + Methanamine + 3,4-Dihydroxymandelaldehyde | cytosol | 1.4.3.4, 1.4.3.9 | QQQ90885_1 | -
N-Acetylputrescine:oxygen oxidoreductase(deaminating)(flavin-containing) | H2O + O2 + N-Acetylputrescine → NH3 + H2O2 + N4-Acetylaminobutanal | cytosol | 1.4.3.4, 1.4.3.9 | QQQ90885_1 | -
4-(2-Aminoethyl)-1,2-benzenediol:oxygen oxidoreductase(deaminating)(flavin-containing) | H2O + O2 + Dopamine → NH3 + H2O2 + Protocatechuatealdehyde | cytosol | 1.4.3.4, 1.4.3.9 | QQQ90885_1 | -
N-Methylhistamine:oxygen oxidoreductase (deaminating) (copper-containing) | H2O + O2 + 3-Methylhistamine → NH3 + H2O2 + Methylimidazoleacetaldehyde | cytosol | 1.4.3.4, 1.4.3.9 | QQQ90885_1 | -
3-Methoxytyramine:oxygen oxidoreductase (deaminating) (copper-containing) | H2O + O2 + 3-Methoxytyramine → NH3 + H2O2 + 3-Methoxy-4-hydroxyphenylacetaldehyde | cytosol | 1.4.3.4, 1.4.3.9 | QQQ90885_1 | -
L-Normetanephrine:oxygen oxidoreductase (deaminating) (copper-containing) | H2O + O2 + L-Normetanephrine → NH3 + H2O2 + 3-Methoxy-4-hydroxyphenylglycolaldehyde | cytosol | 1.4.3.4, 1.4.3.9 | QQQ90885_1 | -
L-Metanephrine:oxygen oxidoreductase (deaminating) (flavin-containing) | H2O + O2 + L-Metanephrine → H2O2 + Methanamine + 3-Methoxy-4-hydroxyphenylglycolaldehyde | cytosol | 1.4.3.4, 1.4.3.9 | QQQ90885_1 | -
3-Hydroxykynurenamine:oxygen oxidoreductase(deaminating)(flavin-containing) | O2 + 3-Hydroxykynurenamine → NH3 + H2O2 + Quinoline-4,8-diol | cytosol | 1.4.3.4, 1.4.3.9 | QQQ90885_1 | -
5-Hydroxykynurenamine:oxygen oxidoreductase(deaminating)(flavin-containing) | O2 + 5-Hydroxykynurenamine → NH3 + H2O2 + Quinoline-4,6-diol | cytosol | 1.4.3.4, 1.4.3.9 | QQQ90885_1 | -
didemethylcitalopram:oxygen oxidoreductase(deaminating)(flavin-containing) | H2O + O2 + Didemethylcitalopram → NH3 + H2O2 + Citalopram aldehyde | cytosol | 1.4.3.4, 1.4.3.9 | QQQ90885_1 | -
Citalopram:oxygen oxidoreductase(deaminating)(flavin-containing) | H2O + O2 + Citalopram → H2O2 + Citalopram aldehyde + (CH3)2NH | cytosol | 1.4.3.4, 1.4.3.9 | QQQ90885_1 | -
Demethylcitalopram:oxygen oxidoreductase(deaminating)(flavin-containing) | H2O + O2 + Demethylcitalopram → H2O2 + Methanamine + Citalopram aldehyde | cytosol | 1.4.3.4, 1.4.3.9 | QQQ90885_1 | -